Organism: Saccharomyces cerevisiae S288C
Source: YMDB

Proteins
Probable 1-acyl-sn-glycerol-3-phosphate acyltransferase (SLC1, YDL052C, P33333); Glycerol-3-phosphate O-acyltransferase 1 (GPT1, YBL011W, P32784); Glycerol-3-phosphate O-acyltransferase 2 (GPT2, YKR067W, P36148); Lysophospholipid acyltransferase (ALE1, YOR175C, Q08548); CDP-diacylglycerol--glycerol-3-phosphate 3-phosphatidyltransferase (PGS1, YCL004W, P25578); Phosphatidate cytidylyltransferase (CDS1, YBR029C, P38221); Cardiolipin synthase (CRD1, YDL142C, Q07560); Lipase 5 (TGL5, YOR081C, Q12043); Lipase 4 (TGL4, YKR089C, P36165); Phosphatidylglycerophosphatase GEP4, mitochondrial (GEP4, YHR100C, P38812); Taz1p (N1NWI7); Cld1p (N1P9W4); Mitochondrial distribution and morphology protein 35 (MDM35, YKL053C-A, O60200); Mitochondrial distribution and morphology protein 10 (MDM10, YAL010C, P18409); Maintenance of mitochondrial morphology protein 1 (MMM1, YLL006W, P41800); Mitochondrial distribution and morphology protein 34 (MDM34, YGL219C, P53083); Phosphatidate cytidylyltransferase, mitochondrial (TAM41, YGR046W, P53230); Protein UPS1, mitochondrial (UPS1, YLR193C, Q05776); Lysophosphatidic acid:oleoyl-CoA acyltransferase 1 (LOA1, YPR139C, Q06508); Mitochondrial distribution and morphology protein 12 (MDM12, YOL009C, Q92328)

Metabolites
Coenzyme A; Glycerol 3-phosphate; Pyrophosphate; LPA(16:0/0:0); Cytidine triphosphate; Palmityl-CoA; Dihydroxyacetone phosphate; Cytidine monophosphate; NADPH; NADP; hexadec-2-enoyl-CoA; palmitoyl-CoA; hydron; water; phosphate; PA(16:0/16:1(9Z)); CL(14:0/16:0/16:0/24:1(11Z)); 1-MLCL(0:0/14:0/16:0/16:0); 2-MLCL(14:0/16:0/16:0/0:0); CDP-DG(14:0/16:0); CDP-DG(16:0/24:1(11Z)); PA(14:0/16:0); PGP(14:0/16:0); PG(14:0/16:0); Glycerone phosphate

Reactions of these enzymes among the pathway's metabolites
1. PA(14:0/16:0) + Hydrogen Ion + Cytidine triphosphate => Pyrophosphate + CDP-DG(14:0/16:0); enzyme: Phosphatidate cytidylyltransferase (CDS1), Phosphatidate cytidylyltransferase, mitochondrial (TAM41)
2. CDP-DG(14:0/16:0) + Glycerol 3-phosphate => PGP(14:0/16:0) + Hydrogen Ion + Cytidine monophosphate; enzyme: CDP-diacylglycerol--glycerol-3-phosphate 3-phosphatidyltransferase (PGS1)
3. PGP(14:0/16:0) + Water => Phosphate + PG(14:0/16:0); enzyme: Phosphatidylglycerophosphatase GEP4, mitochondrial (GEP4)
4. PG(14:0/16:0) + CDP-DG(16:0/24:1(11Z)) => Cytidine monophosphate + Hydrogen Ion + CL(14:0/16:0/16:0/24:1(11Z)); enzyme: Cardiolipin synthase (CRD1)
5. CL(14:0/16:0/16:0/24:1(11Z)) => 1-MLCL(0:0/14:0/16:0/16:0); enzyme: Cld1p (N1P9W4)
6. 2-MLCL(14:0/16:0/16:0/0:0) => CL(14:0/16:0/16:0/24:1(11Z)); enzyme: Taz1p (N1NWI7)

Pathway: Cardiolipin Biosynthesis CL(14:0/16:0/16:0/24:1(11Z)) (PW008969)